A KEGG organism pathway
Organism: Thermomonospora curvata (Prokaryotes > Bacteria > Actinomycetota > Thermomonospora)
The steps and any description are KEGG's general ones. This genome's genes are matched to them by orthology.

## Reaction sequence 1 (genes listed for only part of it)
Step 1: Catechol => 2-Hydroxymuconate semialdehyde. Catechol + Oxygen <=> 2-Hydroxymuconate semialdehyde (R00816, EC 1.13.11.2). Catalysed by catechol 2,3-dioxygenase: Tcur_0529.
Step 2: 2-Hydroxymuconate semialdehyde => 2-Hydroxymuconate. 2-Hydroxymuconate semialdehyde + NAD+ + H2O <=> 2-Hydroxymuconate + NADH + H+ (R02762, EC 1.2.1.85). Catalysed by aminomuconate-semialdehyde/2-hydroxymuconate-6-semialdehyde dehydrogenase: Tcur_0539.
Step 3: 2-Hydroxymuconate <=> gamma-Oxalocrotonate (R03966, EC 5.3.2.6). Catalysed by 4-oxalocrotonate tautomerase: Tcur_0538.
Step 4: gamma-Oxalocrotonate => 2-Hydroxy-2,4-pentadienoate. gamma-Oxalocrotonate <=> 2-Hydroxy-2,4-pentadienoate + CO2 (R02602, EC 4.1.1.77). Catalysed by 2-oxo-3-hexenedioate decarboxylase: Tcur_0537.
Step 5: 2-Hydroxy-2,4-pentadienoate => 4-Hydroxy-2-oxopentanoate. 2-Hydroxy-2,4-pentadienoate + H2O <=> 4-Hydroxy-2-oxopentanoate (R02601, EC 4.2.1.80). Catalysed by 2-keto-4-pentenoate hydratase: Tcur_0534, Tcur_3472.
Step 6: 4-Hydroxy-2-oxopentanoate => Pyruvate + Acetaldehyde. Acetaldehyde + Pyruvate <=> 4-Hydroxy-2-oxopentanoate (R00750, EC 4.1.3.39). Catalysed by 4-hydroxy 2-oxovalerate aldolase: Tcur_0536, Tcur_3470.
Step 7: Acetaldehyde => Acetyl-CoA. Acetaldehyde + CoA + NAD+ <=> Acetyl-CoA + NADH + H+ (R00228, EC 1.2.1.10). Catalysed by acetaldehyde dehydrogenase: Tcur_0535, Tcur_3471.
Step 8: New starting compound: 4-Methylcatechol => 2-Hydroxy-5-methyl-cis,cis-muconic semialdehyde. 4-Methylcatechol + Oxygen <=> 2-Hydroxy-5-methyl-cis,cis-muconic semialdehyde (R05295, EC 1.13.11.2). Catalysed by catechol 2,3-dioxygenase: Tcur_0529.
Step 9: 2-Hydroxy-5-methyl-cis,cis-muconic semialdehyde => 2-Hydroxy-5-methyl-cis,cis-muconate. 2-Hydroxy-5-methyl-cis,cis-muconic semialdehyde + NAD+ + H2O <=> 2-Hydroxy-5-methyl-cis,cis-muconate + NADH + H+ (R05353, EC 1.2.1.85). Catalysed by aminomuconate-semialdehyde/2-hydroxymuconate-6-semialdehyde dehydrogenase: Tcur_0539.
Step 10: 2-Hydroxy-5-methyl-cis,cis-muconate <=> 2-Oxo-5-methyl-cis-muconate (R05389, EC 5.3.2.6). Catalysed by 4-oxalocrotonate tautomerase: Tcur_0538.
Step 11: 2-Oxo-5-methyl-cis-muconate => 2-Hydroxy-cis-hex-2,4-dienoate. 2-Oxo-5-methyl-cis-muconate <=> 2-Hydroxy-cis-hex-2,4-dienoate + CO2 (R05374, EC 4.1.1.77). Catalysed by 2-oxo-3-hexenedioate decarboxylase: Tcur_0537.
Step 12: 2-Hydroxy-cis-hex-2,4-dienoate => 4-Hydroxy-2-oxohexanoic acid. Reaction R05864. No gene is listed for this step.
Step 13: 4-Hydroxy-2-oxohexanoic acid => Pyruvate + Propanal. Reaction R05298. No gene is listed for this step.
Step 14: Propanal => Propanoyl-CoA. Reaction R09097. No gene is listed for this step.

## Reaction sequence 2 (genes listed for only part of it)
Step 1: trans-Cinnamate => cis-3-(3-Carboxyethenyl)-3,5-cyclohexadiene-1,2-diol. trans-Cinnamate + Oxygen + NADH + H+ <=> cis-3-(3-Carboxyethenyl)-3,5-cyclohexadiene-1,2-diol + NAD+ (R06783, EC 1.14.12.19). Catalysed by 3-phenylpropionate/trans-cinnamate dioxygenase ferredoxin reductase component: Tcur_3032; 3-phenylpropionate/trans-cinnamate dioxygenase ferredoxin component: Tcur_2226.
Step 2: cis-3-(3-Carboxyethenyl)-3,5-cyclohexadiene-1,2-diol => trans-2,3-Dihydroxycinnamate. Reaction R06785. No gene is listed for this step.
Step 3: From the substrate of step 1: trans-Cinnamate => trans-3-Hydroxycinnamate. Reaction R06781. No gene is listed for this step.
Step 4: trans-3-Hydroxycinnamate => trans-2,3-Dihydroxycinnamate. trans-3-Hydroxycinnamate + Oxygen + NADH + H+ <=> trans-2,3-Dihydroxycinnamate + H2O + NAD+ (R06787, EC 1.14.13.127). Catalysed by 3-(3-hydroxy-phenyl)propionate hydroxylase: Tcur_0725.
Step 5: trans-2,3-Dihydroxycinnamate => 2-Hydroxy-6-ketononatrienedioate. Reaction R06788. No gene is listed for this step.
Step 6: 2-Hydroxy-6-ketononatrienedioate => 2-Hydroxy-2,4-pentadienoate. 2-Hydroxy-6-ketononatrienedioate + H2O <=> 2-Hydroxy-2,4-pentadienoate + Fumarate (R06789, EC 3.7.1.14). Catalysed by 2-hydroxy-6-oxonona-2,4-dienedioate hydrolase: Tcur_3522.
Step 7: 2-Hydroxy-2,4-pentadienoate => 4-Hydroxy-2-oxopentanoate. Reaction R02601 (Tcur_0534, Tcur_3472), as in step 5 of reaction sequence 1.
Step 8: 4-Hydroxy-2-oxopentanoate => Acetaldehyde. Reaction R00750 (Tcur_0536, Tcur_3470), as in step 6 of reaction sequence 1.
Step 9: Acetaldehyde => Acetyl-CoA. Reaction R00228 (Tcur_0535, Tcur_3471), as in step 7 of reaction sequence 1.

## Further reactions
* 4-Methylbenzyl alcohol => p-Tolualdehyde. 4-Methylbenzyl alcohol + NAD+ <=> p-Tolualdehyde + NADH + H+ (R05282, EC 1.1.1.90). Catalysed by aryl-alcohol dehydrogenase: Tcur_1032.
* 2-Methylbenzyl alcohol => 2-Methylbenzaldehyde. 2-Methylbenzyl alcohol + NAD+ <=> 2-Methylbenzaldehyde + NADH + H+ (R05348, EC 1.1.1.90). Catalysed by aryl-alcohol dehydrogenase: Tcur_1032.
* 3-Methylbenzyl alcohol => 3-Methylbenzaldehyde. 3-Methylbenzyl alcohol + NAD+ <=> 3-Methylbenzaldehyde + NADH + H+ (R05347, EC 1.1.1.90). Catalysed by aryl-alcohol dehydrogenase: Tcur_1032.
* 2-Oxo-2,3-dihydrofuran-5-acetate => 3-Oxoadipate. 2-Oxo-2,3-dihydrofuran-5-acetate + H2O <=> 3-Oxoadipate (R02991, EC 3.1.1.24). Catalysed by 3-oxoadipate enol-lactonase / 4-carboxymuconolactone decarboxylase: Tcur_3347.
* Benzyl alcohol => Benzaldehyde. Benzyl alcohol + NAD+ <=> Benzaldehyde + NADH + H+ (R01763, EC 1.1.1.90). Catalysed by aryl-alcohol dehydrogenase: Tcur_1032.
* Benzene => Phenol. Benzene + Oxygen + NADH + H+ <=> Phenol + NAD+ + H2O (R10042, EC 1.14.13.244). Catalysed by phenol/toluene 2-monooxygenase (NADH) P3/A3: Tcur_0526; phenol/toluene 2-monooxygenase (NADH) P1/A1: Tcur_0524; phenol/toluene 2-monooxygenase (NADH) P2/A2: Tcur_0525; phenol/toluene 2-monooxygenase (NADH) P4/A4: Tcur_0527; phenol/toluene 2-monooxygenase (NADH) P5/A5: Tcur_0530.
* Phenol => Catechol. Phenol + Oxygen + NADH + H+ <=> Catechol + NAD+ + H2O (R10043, EC 1.14.13.244). Catalysed by phenol/toluene 2-monooxygenase (NADH) P3/A3: Tcur_0526; phenol/toluene 2-monooxygenase (NADH) P1/A1: Tcur_0524; phenol/toluene 2-monooxygenase (NADH) P2/A2: Tcur_0525; phenol/toluene 2-monooxygenase (NADH) P4/A4: Tcur_0527; phenol/toluene 2-monooxygenase (NADH) P5/A5: Tcur_0530.
* Succinate + 2-Hydroxy-2,4-pentadienoate => 2-Hydroxy-6-oxonona-2,4-diene-1,9-dioate. 2-Hydroxy-2,4-pentadienoate + Succinate <=> 2-Hydroxy-6-oxonona-2,4-diene-1,9-dioate + H2O (R02603, EC 3.7.1.14). Catalysed by 2-hydroxy-6-oxonona-2,4-dienedioate hydrolase: Tcur_3522.
* 3,4-Dihydroxybenzoate => 3-Carboxy-cis,cis-muconate. 3,4-Dihydroxybenzoate + Oxygen <=> 3-Carboxy-cis,cis-muconate (R01631, EC 1.13.11.3). Catalysed by protocatechuate 3,4-dioxygenase, alpha subunit: Tcur_3346; protocatechuate 3,4-dioxygenase, beta subunit: Tcur_3345.
* 3-Carboxy-cis,cis-muconate => 2-Carboxy-2,5-dihydro-5-oxofuran-2-acetate. 2-Carboxy-2,5-dihydro-5-oxofuran-2-acetate <=> 3-Carboxy-cis,cis-muconate (R03307, EC 5.5.1.2). Catalysed by 3-carboxy-cis,cis-muconate cycloisomerase: Tcur_2457.
* 2-Carboxy-2,5-dihydro-5-oxofuran-2-acetate => 2-Oxo-2,3-dihydrofuran-5-acetate. 2-Carboxy-2,5-dihydro-5-oxofuran-2-acetate <=> 2-Oxo-2,3-dihydrofuran-5-acetate + CO2 (R03470, EC 4.1.1.44). Catalysed by 3-oxoadipate enol-lactonase / 4-carboxymuconolactone decarboxylase: Tcur_3347.
* 4-Hydroxybenzoate => 3,4-Dihydroxybenzoate. 4-Hydroxybenzoate + Oxygen + NADPH + H+ <=> 3,4-Dihydroxybenzoate + NADP+ + H2O (R01298, EC 1.14.13.2). Catalysed by p-hydroxybenzoate 3-monooxygenase: Tcur_2458.
* 2,3-Dihydroxytoluene => 2-Hydroxy-6-keto-2,4-heptadienoate. 2,3-Dihydroxytoluene + Oxygen <=> 2-Hydroxy-6-keto-2,4-heptadienoate (R04089, EC 1.13.11.2). Catalysed by catechol 2,3-dioxygenase: Tcur_0529.
* Toluene => o-Cresol. Toluene + Oxygen + NADH + H+ <=> o-Cresol + NAD+ + H2O (R03560, EC 1.14.13.243). Catalysed by phenol/toluene 2-monooxygenase (NADH) P3/A3: Tcur_0526; phenol/toluene 2-monooxygenase (NADH) P1/A1: Tcur_0524; phenol/toluene 2-monooxygenase (NADH) P2/A2: Tcur_0525; phenol/toluene 2-monooxygenase (NADH) P4/A4: Tcur_0527; phenol/toluene 2-monooxygenase (NADH) P5/A5: Tcur_0530.
* o-Cresol => 2,3-Dihydroxytoluene. o-Cresol + Oxygen + NADH + H+ <=> 2,3-Dihydroxytoluene + NAD+ + H2O (R03608, EC 1.14.13.243). Catalysed by phenol/toluene 2-monooxygenase (NADH) P3/A3: Tcur_0526; phenol/toluene 2-monooxygenase (NADH) P1/A1: Tcur_0524; phenol/toluene 2-monooxygenase (NADH) P2/A2: Tcur_0525; phenol/toluene 2-monooxygenase (NADH) P4/A4: Tcur_0527; phenol/toluene 2-monooxygenase (NADH) P5/A5: Tcur_0530.
* epsilon-Caprolactone => 6-Hydroxyhexanoic acid. epsilon-Caprolactone + H2O <=> 6-Hydroxyhexanoic acid (R03751, EC 3.1.1.83). Catalysed by epsilon-lactone hydrolase: Tcur_1094, Tcur_2742, Tcur_4453.
* 3,4-Dihydroxy-9,10-secoandrosta-1,3,5(10)-triene-9,17-dione => 3-Hydroxy-5,9,17-trioxo-4,5:9,10-disecoandrosta-1(10),2-dien-4-oate. 3,4-Dihydroxy-9,10-secoandrosta-1,3,5(10)-triene-9,17-dione + Oxygen <=> 3-Hydroxy-5,9,17-trioxo-4,5:9,10-disecoandrosta-1(10),2-dien-4-oate (R04597, EC 1.13.11.25). Catalysed by 3,4-dihydroxy-9,10-secoandrosta-1,3,5(10)-triene-9,17-dione 4,5-dioxygenase: Tcur_3516.
* 3-Vinylcatechol => 2-Hydroxy-6-oxoocta-2,4,7-trienoate. 3-Vinylcatechol + Oxygen <=> 2-Hydroxy-6-oxoocta-2,4,7-trienoate (R05404, EC 1.13.11.2). Catalysed by catechol 2,3-dioxygenase: Tcur_0529.
* 2-Hydroxy-6-oxo-octa-2,4-dienoate => Propanoate + 2-Hydroxy-2,4-pentadienoate. 2-Hydroxy-6-oxo-octa-2,4-dienoate + H2O <=> 2-Hydroxy-2,4-pentadienoate + Propanoate (R05366, EC 3.7.1.-). Catalysed by 2-hydroxy-6-oxo-octa-2,4-dienoate hydrolase: Tcur_0531.
* (4R,7R)-4-Isopropenyl-7-methyl-2-oxo-oxepanone => (3R)-6-Hydroxy-3-isopropenyl-heptanoate. (4R,7R)-4-Isopropenyl-7-methyl-2-oxo-oxepanone + H2O <=> (3R)-6-Hydroxy-3-isopropenyl-heptanoate (R06390, EC 3.1.1.83). Catalysed by epsilon-lactone hydrolase: Tcur_1094, Tcur_2742, Tcur_4453.
* 3-(3-Hydroxyphenyl)propanoic acid => 3-(2,3-Dihydroxyphenyl)propanoate. 3-(3-Hydroxyphenyl)propanoic acid + Oxygen + NADH + H+ <=> 3-(2,3-Dihydroxyphenyl)propanoate + H2O + NAD+ (R06786, EC 1.14.13.127). Catalysed by 3-(3-hydroxy-phenyl)propionate hydroxylase: Tcur_0725.
* Phenylpropanoate => cis-3-(Carboxy-ethyl)-3,5-cyclo-hexadiene-1,2-diol. Phenylpropanoate + Oxygen + NADH + H+ <=> cis-3-(Carboxy-ethyl)-3,5-cyclo-hexadiene-1,2-diol + NAD+ (R06782, EC 1.14.12.19). Catalysed by 3-phenylpropionate/trans-cinnamate dioxygenase ferredoxin reductase component: Tcur_3032; 3-phenylpropionate/trans-cinnamate dioxygenase ferredoxin component: Tcur_2226.
* 1-Hydroxymethylnaphthalene => 1-Naphthaldehyde. 1-Hydroxymethylnaphthalene + NAD+ <=> 1-Naphthaldehyde + NADH + H+ (R06917, EC 1.1.1.1). Catalysed by alcohol dehydrogenase, propanol-preferring: Tcur_2022, Tcur_2810.
* (2-Naphthyl)methanol => 2-Naphthaldehyde. (2-Naphthyl)methanol + NAD+ <=> 2-Naphthaldehyde + NADH + H+ (R06927, EC 1.1.1.1). Catalysed by alcohol dehydrogenase, propanol-preferring: Tcur_2022, Tcur_2810.

The pathway described above: Degradation of aromatic compounds - Thermomonospora curvata
KEGG pathway tcu01220
Class: Pathway map

## Modules complete in this genome
* Catechol meta-cleavage, catechol => acetyl-CoA / 4-methylcatechol => propanoyl-CoA (M00569)
